S-(6-hydroxy-4-methylhexan-4-yl)-L-cysteinylglycine degradation in an organism or community that the file does not name
Subsystem of agita_genomic (mishakula-group/Dechloromonas_agitata_GSM), a genome-scale metabolic model of an organism or community that the file does not name. It holds 5 reactions and 3 genes.

1. L-Cysteine hydrogen-sulfide-lyase (deaminating; pyruvate-forming) (CYSDS), EC 4.4.1.13, 4.4.1.6, 4.4.1.8
   H2O-c0 + L-Cysteine-c0 → H+-c0 + Pyruvate-c0 + NH3-c0 + H2S-c0  (cytosol)
   Genes: NZ_KI912532_1_3148521_3149789 or NZ_KI912532_1_89963_88911

2. L-Cystine L-Cysteine-lyase (deaminating) (CTINBL), EC 4.4.1.13, 4.4.1.6, 4.4.1.8
   H2O-c0 + L-Cystine-c0 ⇌ Pyruvate-c0 + NH3-c0 + Thiocysteine-c0  (cytosol)
   Genes: NZ_KI912532_1_3148521_3149789 or NZ_KI912532_1_89963_88911

3. Cystathionine L-homocysteine-lyase (deaminating) (rxn00950_c0), EC 4.4.1.13, 4.4.1.6, 4.4.1.8
   H2O-c0 + Cystathionine → Pyruvate-c0 + NH3-c0 + Homocysteine-c0  (cytosol)
   Genes: NZ_KI912532_1_3148515_3149783 or NZ_KI912532_1_89963_88911

4. Selenocystathionine L-homocysteine-lyase (deaminating) (SELCYSTL), EC 4.4.1.13, 4.4.1.6, 4.4.1.8
   H2O-c0 + Selenocystathionine-c0 → Pyruvate-c0 + NH3-c0 + Selenohomocysteine-c0  (cytosol)
   Genes: NZ_KI912532_1_3148515_3149783 or NZ_KI912532_1_89963_88911

5. L-cystathionine L-homocysteine-lyase (deaminating; pyruvate-forming) (rxn15166_c0), EC 4.4.1.13, 4.4.1.6, 4.4.1.8
   H2O-c0 + L-Cystathionine-c0 → Pyruvate-c0 + NH3-c0 + Homocysteine-c0  (cytosol)
   Genes: NZ_KI912532_1_3148515_3149783 or NZ_KI912532_1_89963_88911